L-methionine biosynthesis IV (archaea) in Bacteroides xylanisolvens
Subsystem of Generated by homology with MetaCyc database (JunGeng/Microbiota-D3), a genome-scale metabolic model of Bacteroides xylanisolvens. It holds 3 reactions and 5 genes.

reaction | equation | compartment | EC | gene rule | PMID
cob(I)alamin-dependent methionine synthase | 5-METHYL-THF-GLU-N + L-homocysteine -> L-methionine + H4PteGlun | system | 2.1.1.13 | WP_049703082.1 or WP_141409092.1 | -
aspartate kinase;aspartokinase | ATP + L-aspartate -> ADP + L-aspartyl-4-phosphate | system | 2.7.2.4 | WP_004304027.1 or WP_004315263.1 | -
aspartate semialdehyde dehydrogenase;aspartate-beta-semialdehyde dehydrogenase;aspartate-semialdehyde dehydrogenase | L-aspartate 4-semialdehyde + NADP+ + phosphate <-> L-aspartyl-4-phosphate + NADPH + H+ | system | 1.2.1.11 | WP_004299708.1 | -